One subsystem of Lactobacillus plantarum subsp. plantarum strain wikim18 (Tjmoutinho/Lactobacillus), a genome-scale metabolic model of Lactiplantibacillus plantarum subsp. plantarum: 11 reactions and 7 genes.
The model file names no subsystems; reactions are grouped by the subsystem or pathway that their identifiers have in BiGG, VMH, KEGG or MetaCyc, so a group may be only a fragment of its pathway.

1. 5-methyltetrahydrofolate:NADP+ oxidoreductase, EC 1.5.1.20
   NADP + 5-Methyltetrahydrofolate <=> NADPH + H+ + 5-10-Methylenetetrahydrofolate  (cytosol)
   Genes: 337330_._6_._peg_._2722

2. 5,10-methylenetetrahydrofolate:NADP+ oxidoreductase, EC 1.5.1.5
   NADP + 5-10-Methylenetetrahydrofolate <=> NADPH + 5-10-Methenyltetrahydrofolate  (cytosol)
   Genes: 337330_._6_._peg_._917 and 337330_._6_._peg_._917

3. 5,10-Methenyltetrahydrofolate 5-hydrolase(decyclizing), EC 3.5.4.9
   H2O + 5-10-Methenyltetrahydrofolate <=> H+ + 10-Formyltetrahydrofolate  (cytosol)
   Genes: 337330_._6_._peg_._1867 or (337330_._6_._peg_._917 and 337330_._6_._peg_._917)

4. Formate:tetrahydrofolate ligase (ADP-forming), EC 6.3.4.3
   ATP + Formate + Tetrahydrofolate <=> ADP + Phosphate + 10-Formyltetrahydrofolate  (cytosol)
   Genes: 337330_._6_._peg_._1867

5. rxn03005, EC 2.1.2.2
   2 H+ + Tetrahydrofolate + N-Formyl-GAR <=> H2O + 5-10-Methenyltetrahydrofolate + GAR  (cytosol)
   Genes: 337330_._6_._peg_._683

6. S-Aminomethyldihydrolipoylprotein:(6S)-tetrahydrofolate aminomethyltransferase (ammonia-forming), EC 2.1.2.10
   H2O + 5-10-Methenyltetrahydrofolate <=> H+ + 5-Formyltetrahydrofolate  (cytosol)
   Genes: 337330_._6_._peg_._683

7. 5-Formyltetrahydrofolate:L-glutamate N-formiminotransferase, EC 2.1.2.5
   L-Glutamate + 5-Formyltetrahydrofolate <=> H+ + Tetrahydrofolate + N-Formyl-L-glutamate  (cytosol)
   Genes: 337330_._6_._peg_._933

8. 5,6,7,8-Tetrahydrofolate:NADP+ oxidoreductase, EC 1.5.1.3
   NADP + Tetrahydrofolate <=> NADPH + H+ + Dihydrofolate  (cytosol)
   Genes: 337330_._6_._peg_._1746

9. Dihydrofolate:NADP+ oxidoreductase, EC 1.5.1.3
   NADP + Dihydrofolate <=> NADPH + H+ + Folate  (cytosol)
   Genes: 337330_._6_._peg_._1746

10. 5-Formyltetrahydrofolate cyclo-ligase (ADP-forming), EC 6.3.3.2
   ATP + 5-Formyltetrahydrofolate => ADP + Phosphate + 5-10-Methenyltetrahydrofolate  (cytosol)
   Genes: 337330_._6_._peg_._890

11. 5-methyltetrahydrofolate:NAD+ oxidoreductase, EC 1.5.1.20
   NAD + 5-Methyltetrahydrofolate <=> NADH + H+ + 5-10-Methylenetetrahydrofolate  (cytosol)
   Genes: 337330_._6_._peg_._2722

Subsystem: One carbon pool by folate